Alanine, aspartate and glutamate metabolism in Shewanella putrefaciens (strain 200)
Subsystem of Path2Models BMID000000142148, a genome-scale metabolic model of Shewanella putrefaciens (strain 200). It holds 28 reactions and 29 genes.
The model assigns no subsystems; reactions are grouped by the KEGG pathway of their KEGG reaction, so a group may be only a fragment of its pathway. Arrows are two-way because the pipeline did not curate directions.

- H2O + L-glutamine zwitterion + 5-phosphoribosyl diphosphate <-> diphosphate(3-) + 5-phosphonato-D-ribosylaminium(1-) + L-glutamate in the intracellular. 5-phosphoribosylamine:diphosphate phospho-alpha-D-ribosyltransferase (glutamate-amidating) (EC 2.4.2.14), encoded by Sput200_2460. KEGG R01072.
- H2O + 2 ATP + L-glutamine zwitterion + bicarbonate <-> 2 H(+) + carbamoyl phosphate(2-) + 2 ADP + L-glutamate + phosphate in the intracellular. hydrogen-carbonate:L-glutamine amido-ligase (ADP-forming, carbamate-phosphorylating) (EC 6.3.5.5), encoded by Sput200_3044 or Sput200_3045. KEGG R00575.
- H(+) + N-carbamoyl-L-aspartate(2-) + phosphate <-> carbamoyl phosphate(2-) + L-aspartate(1-) in the intracellular. carbamoyl-phosphate:L-aspartate carbamoyltransferase (EC 2.1.3.2), encoded by Sput200_1125. KEGG R01397.
- H(+) + IMP(2-) + L-aspartate(1-) + GTP <-> 2 H(+) + GDP(2-) + N(6)-(1,2-dicarboxylatoethyl)-AMP(4-) + phosphate in the intracellular. IMP:L-aspartate ligase (GDP-forming) (EC 6.3.4.4), encoded by Sput200_0676 or Sput200_2935. KEGG R01135.
- AMP + fumarate(2-) <-> N(6)-(1,2-dicarboxylatoethyl)-AMP(4-) in the intracellular. N6-(1,2-dicarboxyethyl)AMP AMP-lyase (fumarate-forming) (EC 4.3.2.2), encoded by Sput200_2258. KEGG R01083.
- H2O + ATP + L-glutamine zwitterion + L-aspartate(1-) <-> H(+) + diphosphate(3-) + AMP + L-asparagine zwitterion + L-glutamate in the intracellular. L-aspartate:L-glutamine amido-ligase (AMP-forming) (EC 6.3.5.4), encoded by Sput200_1609 or Sput200_1931 or Sput200_1140 or Sput200_1141. KEGG R00578.
- NH4(+) + L-aspartate(1-) <-> L-asparagine zwitterion + H2O in the intracellular. L-Asparagine amidohydrolase (EC 3.5.1.1, 3.5.1.38, 3.5.5.4), encoded by Sput200_1931 or Sput200_1609. KEGG R00485.
- H(+) + diphosphate(3-) + AMP + L-asparagine zwitterion <-> NH4(+) + ATP + L-aspartate(1-) in the intracellular. L-aspartate:ammonia ligase (AMP-forming) (EC 6.3.1.1, 6.3.5.4), encoded by Sput200_1609 or Sput200_1931. KEGG R00483.
- H2O + dioxygen + L-aspartate(1-) <-> NH4(+) + hydrogen peroxide + oxaloacetate in the intracellular. L-Aspartic acid:oxygen oxidoreductase (deaminating) (EC 1.4.3.15, 1.4.3.16, 1.4.3.2), encoded by Sput200_1157. KEGG R00357.
- H2O + L-alanine zwitterion + NAD(+) <-> H(+) + NADH(2-) + NH4(+) + pyruvate in the intracellular. L-Alanine:NAD+ oxidoreductase (deaminating) (EC 1.4.1.1), encoded by Sput200_1996 or Sput200_2119 or Sput200_3623. KEGG R00396.
- 2 H(+) + NADH(2-) + succinate(2-) <-> 4-oxobutanoate + H2O + NAD(+) in the intracellular. Succinate-semialdehyde:NAD+ oxidoreductase (EC 1.2.1.16, 1.2.1.24), encoded by Sput200_1104 or Sput200_3052 or Sput200_3827. KEGG R00713.
- H(+) + NADH(2-) + 2-oxoglutarate + L-glutamine zwitterion <-> NAD(+) + 2 L-glutamate in the intracellular. L-glutamate:NAD+ oxidoreductase (transaminating) (EC 1.4.1.14), encoded by Sput200_1140 or Sput200_1141 or Sput200_2218 or Sput200_1609. KEGG R00093.
- pyruvate + L-glutamate <-> 2-oxoglutarate + L-alanine zwitterion in the intracellular. L-Alanine:2-oxoglutarate aminotransferase (EC 2.6.1.2), encoded by Sput200_2119 or Sput200_1996 or Sput200_3623. KEGG R00258.
- H(+) + 2-oxoglutarate + L-glutamine zwitterion + NADPH <-> NADP(+) + 2 L-glutamate in the intracellular. L-Glutamate:NADP+ oxidoreductase (transaminating) (EC 1.4.1.13), encoded by Sput200_1140 or Sput200_1141 or Sput200_2218 or Sput200_1609. KEGG R00114.
- H2O + NAD(+) + L-glutamate <-> H(+) + NADH(2-) + NH4(+) + 2-oxoglutarate in the intracellular. L-glutamate:NAD+ oxidoreductase (deaminating) (EC 1.4.1.2, 1.4.1.3, 1.4.1.4), encoded by Sput200_2218 or Sput200_1140 or Sput200_1141. KEGG R00243.
- H2O + NADP(+) + L-glutamate <-> H(+) + NH4(+) + 2-oxoglutarate + NADPH in the intracellular. L-Glutamate:NADP+ oxidoreductase (deaminating) (EC 1.4.1.13, 1.4.1.2, 1.4.1.3, 1.4.1.4), encoded by Sput200_1140 or Sput200_1141 or Sput200_2218. KEGG R00248.
- oxaloacetate + L-glutamate <-> 2-oxoglutarate + L-aspartate(1-) in the intracellular. L-Aspartate:2-oxoglutarate aminotransferase (EC 2.6.1.1), encoded by Sput200_2119. KEGG R00355.
- H(+) + diphosphate(3-) + AMP + (N(omega)-L-arginino)succinate(1-) <-> L-citrulline zwitterion + ATP + L-aspartate(1-) in the intracellular. L-Citrulline:L-aspartate ligase (AMP-forming) (EC 6.3.4.5), encoded by Sput200_4026. KEGG R01954.
- pyruvate + L-aspartate(1-) <-> L-alanine zwitterion + oxaloacetate in the intracellular. L-alanine:oxaloacetate aminotransferase (EC 2.6.1.12), encoded by Sput200_1996 or Sput200_2119 or Sput200_3623. KEGG R00400.
- pyruvate + glycine <-> L-alanine zwitterion + glyoxylate in the intracellular. L-Alanine:glyoxylate aminotransferase (EC 2.6.1.44), encoded by Sput200_3623 or Sput200_1996 or Sput200_2119. KEGG R00369.
- H(+) + L-glutamine zwitterion + ADP + phosphate <-> NH4(+) + ATP + L-glutamate in the intracellular. L-Glutamate:ammonia ligase (ADP-forming) (EC 6.3.1.2), encoded by Sput200_0276 or Sput200_1098 or Sput200_2834. KEGG R00253.
- H(+) + L-glutamate <-> CO(2) + 4-aminobutanoate in the intracellular. L-glutamate 1-carboxy-lyase (4-aminobutanoate-forming) (EC 4.1.1.15, 4.1.1.19), encoded by Sput200_1479. KEGG R00261.
- H2O + L-glutamine zwitterion <-> NH4(+) + L-glutamate in the intracellular. L-Glutamine amidohydrolase (EC 1.4.1.13, 1.4.7.1, 3.5.1.2, 3.5.1.38, 4.3.3.6, 6.3.5.4, 6.3.5.5), encoded by Sput200_2834 or Sput200_0276 or Sput200_1098. KEGG R00256.
- 2 H2O + (S)-1-pyrroline-5-carboxylate + NAD(+) <-> H(+) + NADH(2-) + L-glutamate in the intracellular. (S)-1-pyrroline-5-carboxylate:NAD+ oxidoreductase (EC 1.5.1.-, 1.5.1.12), encoded by Sput200_3208. KEGG R00707.
- 2 H2O + (S)-1-pyrroline-5-carboxylate + NADP(+) <-> H(+) + NADPH + L-glutamate in the intracellular. (S)-1-pyrroline-5-carboxylate:NADP+ oxidoreductase (EC 1.5.1.12), encoded by Sput200_3208. KEGG R00708.
- L-glutamine zwitterion + beta-D-fructofuranose 6-phosphate(2-) <-> 2-ammonio-2-deoxy-D-glucopyranose 6-phosphate(1-) + L-glutamate in the intracellular. L-glutamine:D-fructose-6-phosphate isomerase (deaminating) (EC 2.6.1.16), encoded by Sput200_1077 or Sput200_4280 or Sput200_2285. KEGG R00768.
- 2 H(+) + succinate(2-) + NADPH <-> 4-oxobutanoate + H2O + NADP(+) in the intracellular. Succinate-semialdehyde:NADP+ oxidoreductase (EC 1.2.1.16, 1.2.1.79), encoded by Sput200_1104 or Sput200_3052 or Sput200_3827. KEGG R00714.
- L-argininium(1+) + fumarate(2-) <-> (N(omega)-L-arginino)succinate(1-) in the intracellular. 2-(Nomega-L-arginino)succinate arginine-lyase (fumarate-forming) (EC 4.3.2.1), encoded by Sput200_4025. KEGG R01086.

Genes: Sput200_2460, Sput200_2258, Sput200_0676, Sput200_2935, Sput200_3044, Sput200_3045, Sput200_1125, Sput200_1609, Sput200_1931, Sput200_1140, Sput200_1141, Sput200_1157, Sput200_4026, Sput200_4025, Sput200_3623, Sput200_1996, Sput200_2119, Sput200_1104, Sput200_3052, Sput200_3827, Sput200_2218, Sput200_1479, Sput200_0276, Sput200_1098, Sput200_2834, Sput200_3208, Sput200_1077, Sput200_4280, Sput200_2285